One subsystem of MYb176 (Mvgnu/glyclact), a genome-scale metabolic model of an organism or community that the file does not name: 4 reactions and 3 genes.
The model file names no subsystems; reactions are grouped by the subsystem or pathway that their identifiers have in BiGG, VMH, KEGG or MetaCyc, so a group may be only a fragment of its pathway.

1. Beta-ureidopropionase, EC 3.5.1.6
   N-Carbamoyl-beta-alanine + H2O + 2 H+ -> Beta-Alanine + CO2 + Ammonium  (cytosol)
   Genes: GAPJFNCP_02013

2. DCMP deaminase, EC 3.5.4.12
   DCMP + H2O + H+ -> DUMP + Ammonium  (cytosol)
   Genes: GAPJFNCP_03368

3. DCTP deaminase, EC 3.5.4.13
   CTP + H2O + H+ -> Ammonium + UTP  (cytosol)

4. Nucleoside-triphosphatase (UTP), EC 3.1.3.2, 3.6.1.15, 3.6.1.39, 3.6.1.5
   H2O + UTP -> H+ + Phosphate + UDP  (cytosol)
   Genes: GAPJFNCP_03358

Genes: GAPJFNCP_02013, GAPJFNCP_03368, GAPJFNCP_03358

Subsystem: Pyrimidine metabolism